Lactobacillus rhamnosus strain 893_LRHA (Tjmoutinho/Lactobacillus): genome-scale metabolic model of Lacticaseibacillus rhamnosus
File 47715.113.xml in the GitHub repository Tjmoutinho/Lactobacillus.

The model has 1125 reactions, 1174 metabolites and 625 genes. Metabolites by compartment: cytosol 1069, extracellular 105.
The model file names no subsystems; reactions are grouped by the subsystem or pathway that their identifiers have in BiGG, VMH, KEGG or MetaCyc, so a group may be only a fragment of its pathway.

Subsystems (reactions, genes):
- Reactions with no subsystem: 301, 220
- Transport: 112, 120
- Exchange and demand reactions: 106, 0
- Purine metabolism: 52, 39
- Pyrimidine metabolism: 45, 38
- Glycolysis / Gluconeogenesis: 23, 34
- Glycine, serine and threonine metabolism: 20, 24
- Pentose phosphate pathway: 18, 26
- Pentose and glucuronate interconversions: 17, 18
- Galactose metabolism: 17, 32
- Histidine metabolism: 15, 16
- Amino sugar and nucleotide sugar metabolism: 15, 18
- Porphyrin and chlorophyll metabolism: 14, 3
- Starch and sucrose metabolism: 12, 12
- Arginine and proline metabolism: 12, 8
- Alanine, aspartate and glutamate metabolism: 12, 13
- Fatty acid biosynthesis: 12, 5
- Cysteine and methionine metabolism: 11, 14
- One carbon pool by folate: 11, 7
- Pantothenate and CoA biosynthesis: 10, 6
- Glycerophospholipid metabolism: 10, 9
- Fructose and mannose metabolism: 10, 18
- Nicotinate and nicotinamide metabolism: 10, 9
- Terpenoid backbone biosynthesis: 9, 10
- Pyruvate metabolism: 9, 18
- Lysine biosynthesis: 8, 6
- Propanoate metabolism: 8, 11
- Glyoxylate and dicarboxylate metabolism: 8, 11
- Peptidoglycan biosynthesis: 7, 5
- Thiamine metabolism: 7, 8
- Naphthalene degradation: 7, 3
- Ubiquinone and other terpenoid-quinone biosynthesis: 7, 6
- Primary bile acid biosynthesis: 6, 2
- Vitamin B6 metabolism: 6, 4
- Phenylalanine, tyrosine and tryptophan biosynthesis: 6, 7
- Fatty acid elongation: 6, 1
- Inositol phosphate metabolism: 6, 6
- Anthocyanin biosynthesis: 6, 1
- Valine, leucine and isoleucine degradation: 6, 2
- Glutathione metabolism: 5, 6
- Streptomycin biosynthesis: 5, 5
- Sphingolipid metabolism: 4, 4
- Methane metabolism: 4, 8
- Atrazine degradation: 4, 2
- Retinol metabolism: 4, 3
- Folate biosynthesis: 4, 2
- Tryptophan metabolism: 4, 3
- Phenylalanine metabolism: 3, 6
- Citrate cycle (TCA cycle): 3, 2
- Glycerolipid metabolism: 3, 5
- Taurine and hypotaurine metabolism: 3, 4
- Geraniol degradation: 3, 1
- Riboflavin metabolism: 3, 2
- Carbon fixation in photosynthetic organisms: 3, 5
- Chloroalkane and chloroalkene degradation: 3, 3
- Drug metabolism - cytochrome P450: 3, 2
- Butanoate metabolism: 3, 3
- D-Glutamine and D-glutamate metabolism: 3, 3
- Limonene and pinene degradation: 2, 1
- glycerol-3-phosphate to cytochrome bo oxidase electron transfer: 2, 1
- beta-Alanine metabolism: 2, 3
- Fatty Acid Degradation: 2, 3
- Steroid biosynthesis: 2, 1
- Arachidonic acid metabolism: 2, 1
- Ether lipid metabolism: 2, 1
- Ascorbate and aldarate metabolism: 2, 2
- Polycyclic aromatic hydrocarbon degradation: 2, 1
- Lysine degradation: 2, 1
- D-Alanine metabolism: 2, 2
- Carotenoid biosynthesis: 2, 2
- Glycosphingolipid biosynthesis - ganglio series: 2, 2
- Benzoate degradation: 2, 2
- long-chain fatty acid activation: 2, 1
- Drug metabolism - other enzymes: 2, 2
- C5-Branched dibasic acid metabolism: 2, 2
- Tyrosine metabolism: 2, 4
- superpathway of chorismate metabolism: 2, 0
- S-adenosyl-L-methionine cycle I: 1, 1
- superpathway of purines degradation in plants: 1, 1
- superpathway of (Kdo)2-lipid A biosynthesis: 1, 1
- (aminomethyl)phosphonate degradation: 1, 1
- Phosphonate and phosphinate metabolism: 1, 1
- 2-deoxy-D-glucose 6-phosphate degradation: 1, 1
- pyruvate fermentation to opines: 1, 1
- fructan biosynthesis: 1, 2
- glycerol degradation I: 1, 2
- citrate lyase activation: 1, 1
- Clavulanic acid biosynthesis: 1, 1
- Aminobenzoate degradation: 1, 1
- Synthesis and degradation of ketone bodies: 1, 1
- Lipoic acid metabolism: 1, 1
- succinoglycan biosynthesis: 1, 2
- Selenocompound metabolism: 1, 2
- Flavone and flavonol biosynthesis: 1, 1
- rubber biosynthesis: 1, 1
- Nitrogen metabolism: 1, 1
- sophoraflavanone G biosynthesis: 1, 1
- glycerol degradation V: 1, 3
- heterolactic fermentation: 1, 2
- ATP biosynthesis: 1, 5
- Lipopolysaccharide biosynthesis: 1, 1
- superpathway of methylglyoxal degradation: 1, 2
- aerobic respiration I (cytochrome c): 1, 1
- dibenzothiophene desulfurization: 1, 1
- lactose degradation II: 1, 1
- Cyanoamino acid metabolism: 1, 1
- ophiobolin F biosynthesis: 1, 3
- Metabolism of xenobiotics by cytochrome P450: 1, 2
- vicianin bioactivation: 1, 1
- L-lysine biosynthesis V: 1, 1
- superpathway of cytosolic glycolysis (plants), pyruvate dehydrogenase and TCA cycle: 1, 1
- Styrene degradation: 1, 1
- sedoheptulose bisphosphate bypass: 1, 2
- pentose phosphate pathway (oxidative branch) I: 1, 1
- 2'-deoxymugineic acid phytosiderophore biosynthesis: 1, 1
- superpathway of pentose and pentitol degradation: 1, 1
- L-leucine degradation I: 1, 0
- L-isoleucine degradation I: 1, 0
- poly(ribitol phosphate) wall teichoic acid biosynthesis I (B. subtilis): 1, 0
- enterobacterial common antigen biosynthesis: 1, 0

Biomass reaction GramPositiveBiomass auto biomass: 41.2914 ATP + 0.00793966 NAD + 0.00793966 NADP + 0.00793966 CoA + 0.00793966 FAD + 0.00793966 Pyridoxal phosphate + 0.00793966 S-Adenosyl-L-methionine + 0.261005 L-Glutamate + 0.00793966 Heme + 0.00793966 Mn2+ + 0.409331 Glycine + 0.00793966 Zn2+ + 0.267561 L-Alanine + 0.0424026 GTP + 0.323695 L-Lysine + 0.148326 L-Aspartate + 0.00793966 GSH + 0.00793966 Sulfate + 0.193398 L-Arginine + 0.0261242 CTP + 0.261005 L-Glutamine + 0.216753 L-Serine + 0.00793966 TPP + 0.00793966 Cu2+ + 0.113498 L-Methionine + 0.0282247 UTP + 0.00793966 Ca2+ + 0.0544956 L-Tryptophan + 0.176189 L-Phenylalanine + 41.257 H+ + 0.11104 L-Tyrosine + 0.056954 L-Cysteine + 0.00793966 Tetrahydrofolate + 0.00793966 Cl- + 0.34746 L-Leucine + 0.014359 dATP + 0.00793966 Putrescine + 0.0819482 L-Histidine + 0.161028 L-Proline + 0.148326 L-Asparagine + 0.00793966 Co2+ + 0.307716 L-Valine + 0.186842 L-Threonine + 0.00793966 Calomide + 0.00793966 10-Formyltetrahydrofolate + 0.00793966 K+ + 0.00793966 Riboflavin + 0.0125154 dGTP + 0.00793966 Mg + 0.00793966 Spermidine + 0.270429 L-Isoleucine + 0.00793966 5-Methyltetrahydrofolate + 0.0125154 dCTP + 0.014359 TTP + 0.00793966 Siroheme + 0.00180606 Bactoprenyl diphosphate + 0.00793966 Fe2+ + 0.00793966 fe3 + 0.00180606 tcam + 0.00793966 ACP + 0.00793966 2-Demethylmenaquinone 8 + 0.00793966 Menaquinone 8 + 0.00858713 phosphatidylethanolamine dioctadecanoyl + 0.00858713 Phosphatidylglycerol dioctadecanoyl + 0.00793966 Ubiquinone-8 + 0.00180606 Peptidoglycan polymer (n subunits) + 0.00180606 glycerol teichoic acid (n=45), linked, unsubstituted + 0.00180606 glycerol teichoic acid (n=45), linked, D-ala substituted + 0.00180606 glycerol teichoic acid (n=45), linked, glucose substituted + 0.00858713 Diisoheptadecanoylphosphatidylethanolamine + 0.00858713 Dianteisoheptadecanoylphosphatidylethanolamine + 0.00858713 Diisoheptadecanoylphosphatidylglycerol + 0.00858713 Dianteisoheptadecanoylphosphatidylglycerol + 0.00180606 Stearoyllipoteichoic acid (n=24), linked, unsubstituted + 0.00180606 Isoheptadecanoyllipoteichoic acid (n=24), linked, unsubstituted + 0.00180606 Anteisoheptadecanoyllipoteichoic acid (n=24), linked, unsubstituted + 0.00180606 Stearoyllipoteichoic acid (n=24), linked, glucose substituted + 0.00180606 Isoheptadecanoyllipoteichoic acid (n=24), linked, glucose substituted + 0.00180606 Anteisoheptadecanoyllipoteichoic acid (n=24), linked, glucose substituted + 0.00180606 Stearoyllipoteichoic acid (n=24), linked, N-acetyl-D-glucosamine + 0.00180606 Isoheptadecanoyllipoteichoic acid (n=24), linked, N-acetyl-D-glucosamine + 0.00180606 Anteisoheptadecanoyllipoteichoic acid (n=24), linked, N-acetyl-D-glucosamine + 0.00180606 Stearoyllipoteichoic acid (n=24), linked, D-alanine substituted + 0.00180606 Isoheptadecanoyllipoteichoic acid (n=24), linked, D-alanine substituted + 0.00180606 Anteisoheptadecanoyllipoteichoic acid (n=24), linked, D-alanine substituted + 0.00858713 Stearoylcardiolipin (B. subtilis) + 0.00858713 Isoheptadecanoylcardiolipin (B. subtilis) + 0.00858713 Anteisoheptadecanoylcardiolipin (B. subtilis) + Protein biosynthesis + DNA replication + RNA transcription => 45.354 H2O + 41.257 ADP + 41.2491 Phosphate + 0.184895 PPi + 0.00793966 Dimethylbenzimidazole + 0.00793966 Cobinamide + Biomass + 0.00793966 apo-ACP + 0.00722423 Peptidoglycan polymer (n-1 subunits)